AGORA2 Helicobacter pylori HP250BFii: Purine synthesis
Organism: Helicobacter pylori HP250BFii
11 reactions and 3 genes.
Reactions are grouped by the subsystem they have in other AGORA2 strains.

- N6-(1,2-Dicarboxyethyl)-AMP <=> AMP + Fumarate in the cytoplasm. adenylsuccinate lyase (EC 4.3.2.2), encoded by HMPREF1444_RS02655.
- (S)-2-[5-Amino-1-(5-phospho-D-ribosyl)imidazole-4-carboxamido]succinate <=> 5-Amino-1-(5-Phospho-D-ribosyl)imidazole-4-carboxamide + Fumarate in the cytoplasm. adenylosuccinate lyase (EC 4.3.2.2), encoded by HMPREF1444_RS02655.
- 10-Formyltetrahydrofolate + 5-Amino-1-(5-Phospho-D-ribosyl)imidazole-4-carboxamide <=> 5-Formamido-1-(5-phospho-D-ribosyl)imidazole-4-carboxamide + 5,6,7,8-Tetrahydrofolate in the cytoplasm. Phosphoribosylaminoimidazolecarboxamide Formyltransferase (EC 2.1.2.3), no gene assigned.
- H2O + IMP <=> 5-Formamido-1-(5-phospho-D-ribosyl)imidazole-4-carboxamide in the cytoplasm. IMP Cyclohydrolase (EC 2.1.2.3, 3.5.4.10), no gene assigned.
- L-glutamine + H2O + 5-Phospho-alpha-D-ribose 1-diphosphate => L-glutamate + Diphosphate + 5-Phospho-beta-D-ribosylamine in the cytoplasm. Glutamine Phosphoribosyldiphosphate Amidotransferase (EC 2.4.2.14), no gene assigned.
- ATP + Glycine + 5-Phospho-beta-D-ribosylamine => ADP + N1-(5-Phospho-D-ribosyl)glycinamide + H+ + phosphate in the cytoplasm. phosphoribosylglycinamide synthetase (EC 6.3.4.13), encoded by 1159072.3.683.peg.
- 10-Formyltetrahydrofolate + N1-(5-Phospho-D-ribosyl)glycinamide => N2-Formyl-N1-(5-phospho-D-ribosyl)glycinamide + H+ + 5,6,7,8-Tetrahydrofolate in the cytoplasm. phosphoribosylglycinamide formyltransferase, irreversible (EC 2.1.2.2), no gene assigned.
- ATP + N2-Formyl-N1-(5-phospho-D-ribosyl)glycinamide + L-glutamine + H2O => ADP + 2-(Formamido)-N1-(5-phospho-D-ribosyl)acetamidine + L-glutamate + H+ + phosphate in the cytoplasm. Phosphoribosylformylglycinamidine Synthase (EC 6.3.5.3), no gene assigned.
- ATP + 2-(Formamido)-N1-(5-phospho-D-ribosyl)acetamidine => ADP + 5-amino-1-(5-phospho-D-ribosyl)imidazole + 2 H+ + phosphate in the cytoplasm. phosphoribosylaminoimidazole synthase (EC 6.3.3.1), encoded by 1159072.3.156_11.peg.
- 5-amino-1-(5-phospho-D-ribosyl)imidazole + ATP + Bicarbonate => 5-amino-1-(5-phospho-D-ribosyl)imidazole-4-carboxylate + ADP + H+ + phosphate in the cytoplasm. Phosphoribosylaminoimidazole carboxylase (EC 4.1.1.21), no gene assigned.
- 5-amino-1-(5-phospho-D-ribosyl)imidazole-4-carboxylate + L-aspartate + ATP => (S)-2-[5-Amino-1-(5-phospho-D-ribosyl)imidazole-4-carboxamido]succinate + ADP + H+ + phosphate in the cytoplasm. phosphoribosylaminoimidazolesuccinocarboxamide synthase (EC 6.3.2.6), no gene assigned.

Genes: HMPREF1444_RS02655, 1159072.3.683.peg, 1159072.3.156_11.peg